Reactions with no subsystem in Komagataella phaffii GS115 (part 108 of 129)
Subsystem of modelPP_HSA (edkerk/pcSecYeastSpecies), a genome-scale metabolic model of Komagataella phaffii GS115. It holds 18092 reactions and 849 genes.

reaction | equation | compartment | EC | gene rule | PMID
r_PAS_chr4_0314_peptide_translation | 2414 H2O + 1207 ATP + 1207 GTP + 18 L-Tyrosyl-tRNA(Tyr) + 40 L-Alanyl-tRNA(Ala) + 25 L-Arginyl-tRNA(Arg) + 35 L-Asparaginyl-tRNA(Asn) + 10 L-Cysteinyl-tRNA(Cys) + 21 L-Glutaminyl-tRNA(Gln) + 37 Glycyl-tRNA(Gly) + 19 L-Histidyl-tRNA(His) + 43 L-Isoleucyl-tRNA(Ile) + 60 L-Leucyl-tRNA(Leu) + 38 L-Lysine-tRNA (Lys) + 19 L-Methionyl-tRNA (Met) + 27 L-Phenylalanyl-tRNA(Phe) + 28 L-Prolyl-tRNA(Pro) + 37 L-Seryl-tRNA(Ser) + 33 L-Threonyl-tRNA(Thr) + 3 L-Tryptophanyl-tRNA(Trp) + 42 L-Valyl-tRNA(Val) + 31 L-Aspartyl-tRNA(Asp) + 37 L-Glutamyl-tRNA(Glu) => 2414 H+ + 2414 Phosphate + 1207 ADP + 1207 GDP + 18 tRNA(Tyr) + 40 tRNA(Ala) + 25 tRNA(Arg) + 35 tRNA(Asn) + 10 tRNA(Cys) + 21 tRNA(Gln) + 37 tRNA(Gly) + 19 tRNA(His) + 43 tRNA(Ile) + 60 tRNA(Leu) + 38 tRNA(Lys) + 19 tRNA(Met) + 27 tRNA(Phe) + 28 tRNA(Pro) + 37 tRNA(Ser) + 33 tRNA(Thr) + 3 tRNA(Trp) + 42 tRNA(Val) + 31 tRNA(Asp) + 37 tRNA (Glu) + PAS_chr4_0314_peptide | cytoplasm | - | - | -
r_PAS_chr4_0323_peptide_translation | 1826 H2O + 913 ATP + 913 GTP + 11 L-Tyrosyl-tRNA(Tyr) + 20 L-Alanyl-tRNA(Ala) + 29 L-Arginyl-tRNA(Arg) + 20 L-Asparaginyl-tRNA(Asn) + 7 L-Cysteinyl-tRNA(Cys) + 11 L-Glutaminyl-tRNA(Gln) + 16 Glycyl-tRNA(Gly) + 11 L-Histidyl-tRNA(His) + 26 L-Isoleucyl-tRNA(Ile) + 32 L-Leucyl-tRNA(Leu) + 43 L-Lysine-tRNA (Lys) + 13 L-Methionyl-tRNA (Met) + 23 L-Phenylalanyl-tRNA(Phe) + 25 L-Prolyl-tRNA(Pro) + 41 L-Seryl-tRNA(Ser) + 22 L-Threonyl-tRNA(Thr) + 11 L-Tryptophanyl-tRNA(Trp) + 26 L-Valyl-tRNA(Val) + 33 L-Aspartyl-tRNA(Asp) + 36 L-Glutamyl-tRNA(Glu) => 1826 H+ + 1826 Phosphate + 913 ADP + 913 GDP + 11 tRNA(Tyr) + 20 tRNA(Ala) + 29 tRNA(Arg) + 20 tRNA(Asn) + 7 tRNA(Cys) + 11 tRNA(Gln) + 16 tRNA(Gly) + 11 tRNA(His) + 26 tRNA(Ile) + 32 tRNA(Leu) + 43 tRNA(Lys) + 13 tRNA(Met) + 23 tRNA(Phe) + 25 tRNA(Pro) + 41 tRNA(Ser) + 22 tRNA(Thr) + 11 tRNA(Trp) + 26 tRNA(Val) + 33 tRNA(Asp) + 36 tRNA (Glu) + PAS_chr4_0323_peptide | cytoplasm | - | - | -
r_PAS_chr4_0330_peptide_translation | 1774 H2O + 887 ATP + 887 GTP + 21 L-Tyrosyl-tRNA(Tyr) + 46 L-Alanyl-tRNA(Ala) + 13 L-Arginyl-tRNA(Arg) + 18 L-Asparaginyl-tRNA(Asn) + 10 L-Glutaminyl-tRNA(Gln) + 41 Glycyl-tRNA(Gly) + 18 L-Histidyl-tRNA(His) + 24 L-Isoleucyl-tRNA(Ile) + 42 L-Leucyl-tRNA(Leu) + 25 L-Lysine-tRNA (Lys) + 3 L-Methionyl-tRNA (Met) + 24 L-Phenylalanyl-tRNA(Phe) + 23 L-Prolyl-tRNA(Pro) + 30 L-Seryl-tRNA(Ser) + 22 L-Threonyl-tRNA(Thr) + 3 L-Tryptophanyl-tRNA(Trp) + 27 L-Valyl-tRNA(Val) + 22 L-Aspartyl-tRNA(Asp) + 31 L-Glutamyl-tRNA(Glu) => 1774 H+ + 1774 Phosphate + 887 ADP + 887 GDP + 21 tRNA(Tyr) + 46 tRNA(Ala) + 13 tRNA(Arg) + 18 tRNA(Asn) + 10 tRNA(Gln) + 41 tRNA(Gly) + 18 tRNA(His) + 24 tRNA(Ile) + 42 tRNA(Leu) + 25 tRNA(Lys) + 3 tRNA(Met) + 24 tRNA(Phe) + 23 tRNA(Pro) + 30 tRNA(Ser) + 22 tRNA(Thr) + 3 tRNA(Trp) + 27 tRNA(Val) + 22 tRNA(Asp) + 31 tRNA (Glu) + PAS_chr4_0330_peptide | cytoplasm | - | - | -
r_PAS_chr4_0335_peptide_translation | 1746 H2O + 873 ATP + 873 GTP + 15 L-Tyrosyl-tRNA(Tyr) + 24 L-Alanyl-tRNA(Ala) + 14 L-Arginyl-tRNA(Arg) + 28 L-Asparaginyl-tRNA(Asn) + 5 L-Cysteinyl-tRNA(Cys) + 19 L-Glutaminyl-tRNA(Gln) + 26 Glycyl-tRNA(Gly) + 13 L-Histidyl-tRNA(His) + 20 L-Isoleucyl-tRNA(Ile) + 43 L-Leucyl-tRNA(Leu) + 28 L-Lysine-tRNA (Lys) + 11 L-Methionyl-tRNA (Met) + 28 L-Phenylalanyl-tRNA(Phe) + 16 L-Prolyl-tRNA(Pro) + 34 L-Seryl-tRNA(Ser) + 17 L-Threonyl-tRNA(Thr) + 2 L-Tryptophanyl-tRNA(Trp) + 39 L-Valyl-tRNA(Val) + 20 L-Aspartyl-tRNA(Asp) + 34 L-Glutamyl-tRNA(Glu) => 1746 H+ + 1746 Phosphate + 873 ADP + 873 GDP + 15 tRNA(Tyr) + 24 tRNA(Ala) + 14 tRNA(Arg) + 28 tRNA(Asn) + 5 tRNA(Cys) + 19 tRNA(Gln) + 26 tRNA(Gly) + 13 tRNA(His) + 20 tRNA(Ile) + 43 tRNA(Leu) + 28 tRNA(Lys) + 11 tRNA(Met) + 28 tRNA(Phe) + 16 tRNA(Pro) + 34 tRNA(Ser) + 17 tRNA(Thr) + 2 tRNA(Trp) + 39 tRNA(Val) + 20 tRNA(Asp) + 34 tRNA (Glu) + PAS_chr4_0335_peptide | cytoplasm | - | - | -
r_PAS_chr4_0336_peptide_translation | 1426 H2O + 713 ATP + 713 GTP + 10 L-Tyrosyl-tRNA(Tyr) + 30 L-Alanyl-tRNA(Ala) + 11 L-Arginyl-tRNA(Arg) + 19 L-Asparaginyl-tRNA(Asn) + 16 L-Glutaminyl-tRNA(Gln) + 18 Glycyl-tRNA(Gly) + 7 L-Histidyl-tRNA(His) + 18 L-Isoleucyl-tRNA(Ile) + 33 L-Leucyl-tRNA(Leu) + 27 L-Lysine-tRNA (Lys) + 3 L-Methionyl-tRNA (Met) + 22 L-Phenylalanyl-tRNA(Phe) + 18 L-Prolyl-tRNA(Pro) + 25 L-Seryl-tRNA(Ser) + 24 L-Threonyl-tRNA(Thr) + 3 L-Tryptophanyl-tRNA(Trp) + 26 L-Valyl-tRNA(Val) + 21 L-Aspartyl-tRNA(Asp) + 25 L-Glutamyl-tRNA(Glu) => 1426 H+ + 1426 Phosphate + 713 ADP + 713 GDP + 10 tRNA(Tyr) + 30 tRNA(Ala) + 11 tRNA(Arg) + 19 tRNA(Asn) + 16 tRNA(Gln) + 18 tRNA(Gly) + 7 tRNA(His) + 18 tRNA(Ile) + 33 tRNA(Leu) + 27 tRNA(Lys) + 3 tRNA(Met) + 22 tRNA(Phe) + 18 tRNA(Pro) + 25 tRNA(Ser) + 24 tRNA(Thr) + 3 tRNA(Trp) + 26 tRNA(Val) + 21 tRNA(Asp) + 25 tRNA (Glu) + PAS_chr4_0336_peptide | cytoplasm | - | - | -
r_PAS_chr4_0337_peptide_translation | 2306 H2O + 1153 ATP + 1153 GTP + 21 L-Tyrosyl-tRNA(Tyr) + 46 L-Alanyl-tRNA(Ala) + 16 L-Arginyl-tRNA(Arg) + 23 L-Asparaginyl-tRNA(Asn) + 14 L-Cysteinyl-tRNA(Cys) + 16 L-Glutaminyl-tRNA(Gln) + 58 Glycyl-tRNA(Gly) + 17 L-Histidyl-tRNA(His) + 54 L-Isoleucyl-tRNA(Ile) + 52 L-Leucyl-tRNA(Leu) + 31 L-Lysine-tRNA (Lys) + 14 L-Methionyl-tRNA (Met) + 34 L-Phenylalanyl-tRNA(Phe) + 16 L-Prolyl-tRNA(Pro) + 35 L-Seryl-tRNA(Ser) + 38 L-Threonyl-tRNA(Thr) + 10 L-Tryptophanyl-tRNA(Trp) + 30 L-Valyl-tRNA(Val) + 25 L-Aspartyl-tRNA(Asp) + 26 L-Glutamyl-tRNA(Glu) => 2306 H+ + 2306 Phosphate + 1153 ADP + 1153 GDP + 21 tRNA(Tyr) + 46 tRNA(Ala) + 16 tRNA(Arg) + 23 tRNA(Asn) + 14 tRNA(Cys) + 16 tRNA(Gln) + 58 tRNA(Gly) + 17 tRNA(His) + 54 tRNA(Ile) + 52 tRNA(Leu) + 31 tRNA(Lys) + 14 tRNA(Met) + 34 tRNA(Phe) + 16 tRNA(Pro) + 35 tRNA(Ser) + 38 tRNA(Thr) + 10 tRNA(Trp) + 30 tRNA(Val) + 25 tRNA(Asp) + 26 tRNA (Glu) + PAS_chr4_0337_peptide | cytoplasm | - | - | -
r_PAS_chr4_0338_peptide_translation | 1034 H2O + 517 ATP + 517 GTP + 5 L-Tyrosyl-tRNA(Tyr) + 28 L-Alanyl-tRNA(Ala) + 6 L-Arginyl-tRNA(Arg) + 11 L-Asparaginyl-tRNA(Asn) + 2 L-Cysteinyl-tRNA(Cys) + 12 L-Glutaminyl-tRNA(Gln) + 30 Glycyl-tRNA(Gly) + 2 L-Histidyl-tRNA(His) + 14 L-Isoleucyl-tRNA(Ile) + 25 L-Leucyl-tRNA(Leu) + 16 L-Lysine-tRNA (Lys) + 8 L-Methionyl-tRNA (Met) + 11 L-Phenylalanyl-tRNA(Phe) + 10 L-Prolyl-tRNA(Pro) + 13 L-Seryl-tRNA(Ser) + 15 L-Threonyl-tRNA(Thr) + 21 L-Valyl-tRNA(Val) + 10 L-Aspartyl-tRNA(Asp) + 19 L-Glutamyl-tRNA(Glu) => 1034 H+ + 1034 Phosphate + 517 ADP + 517 GDP + 5 tRNA(Tyr) + 28 tRNA(Ala) + 6 tRNA(Arg) + 11 tRNA(Asn) + 2 tRNA(Cys) + 12 tRNA(Gln) + 30 tRNA(Gly) + 2 tRNA(His) + 14 tRNA(Ile) + 25 tRNA(Leu) + 16 tRNA(Lys) + 8 tRNA(Met) + 11 tRNA(Phe) + 10 tRNA(Pro) + 13 tRNA(Ser) + 15 tRNA(Thr) + 21 tRNA(Val) + 10 tRNA(Asp) + 19 tRNA (Glu) + PAS_chr4_0338_peptide | cytoplasm | - | - | -
r_PAS_chr4_0339_peptide_translation | 1294 H2O + 647 ATP + 647 GTP + 16 L-Tyrosyl-tRNA(Tyr) + 16 L-Alanyl-tRNA(Ala) + 12 L-Arginyl-tRNA(Arg) + 12 L-Asparaginyl-tRNA(Asn) + 7 L-Cysteinyl-tRNA(Cys) + 13 L-Glutaminyl-tRNA(Gln) + 20 Glycyl-tRNA(Gly) + 7 L-Histidyl-tRNA(His) + 17 L-Isoleucyl-tRNA(Ile) + 26 L-Leucyl-tRNA(Leu) + 26 L-Lysine-tRNA (Lys) + 9 L-Methionyl-tRNA (Met) + 18 L-Phenylalanyl-tRNA(Phe) + 12 L-Prolyl-tRNA(Pro) + 21 L-Seryl-tRNA(Ser) + 9 L-Threonyl-tRNA(Thr) + 10 L-Tryptophanyl-tRNA(Trp) + 27 L-Valyl-tRNA(Val) + 21 L-Aspartyl-tRNA(Asp) + 24 L-Glutamyl-tRNA(Glu) => 1294 H+ + 1294 Phosphate + 647 ADP + 647 GDP + 16 tRNA(Tyr) + 16 tRNA(Ala) + 12 tRNA(Arg) + 12 tRNA(Asn) + 7 tRNA(Cys) + 13 tRNA(Gln) + 20 tRNA(Gly) + 7 tRNA(His) + 17 tRNA(Ile) + 26 tRNA(Leu) + 26 tRNA(Lys) + 9 tRNA(Met) + 18 tRNA(Phe) + 12 tRNA(Pro) + 21 tRNA(Ser) + 9 tRNA(Thr) + 10 tRNA(Trp) + 27 tRNA(Val) + 21 tRNA(Asp) + 24 tRNA (Glu) + PAS_chr4_0339_peptide | cytoplasm | - | - | -
r_PAS_chr4_0341_peptide_translation | 1238 H2O + 619 ATP + 619 GTP + 9 L-Tyrosyl-tRNA(Tyr) + 28 L-Alanyl-tRNA(Ala) + 4 L-Arginyl-tRNA(Arg) + 17 L-Asparaginyl-tRNA(Asn) + L-Cysteinyl-tRNA(Cys) + 12 L-Glutaminyl-tRNA(Gln) + 31 Glycyl-tRNA(Gly) + 10 L-Histidyl-tRNA(His) + 29 L-Isoleucyl-tRNA(Ile) + 23 L-Leucyl-tRNA(Leu) + 20 L-Lysine-tRNA (Lys) + 3 L-Methionyl-tRNA (Met) + 13 L-Phenylalanyl-tRNA(Phe) + 16 L-Prolyl-tRNA(Pro) + 13 L-Seryl-tRNA(Ser) + 20 L-Threonyl-tRNA(Thr) + 2 L-Tryptophanyl-tRNA(Trp) + 28 L-Valyl-tRNA(Val) + 17 L-Aspartyl-tRNA(Asp) + 13 L-Glutamyl-tRNA(Glu) => 1238 H+ + 1238 Phosphate + 619 ADP + 619 GDP + 9 tRNA(Tyr) + 28 tRNA(Ala) + 4 tRNA(Arg) + 17 tRNA(Asn) + tRNA(Cys) + 12 tRNA(Gln) + 31 tRNA(Gly) + 10 tRNA(His) + 29 tRNA(Ile) + 23 tRNA(Leu) + 20 tRNA(Lys) + 3 tRNA(Met) + 13 tRNA(Phe) + 16 tRNA(Pro) + 13 tRNA(Ser) + 20 tRNA(Thr) + 2 tRNA(Trp) + 28 tRNA(Val) + 17 tRNA(Asp) + 13 tRNA (Glu) + PAS_chr4_0341_peptide | cytoplasm | - | - | -
r_PAS_chr4_0342_peptide_translation | 4070 H2O + 2035 ATP + 2035 GTP + 58 L-Tyrosyl-tRNA(Tyr) + 54 L-Alanyl-tRNA(Ala) + 33 L-Arginyl-tRNA(Arg) + 66 L-Asparaginyl-tRNA(Asn) + 8 L-Cysteinyl-tRNA(Cys) + 39 L-Glutaminyl-tRNA(Gln) + 65 Glycyl-tRNA(Gly) + 20 L-Histidyl-tRNA(His) + 54 L-Isoleucyl-tRNA(Ile) + 84 L-Leucyl-tRNA(Leu) + 43 L-Lysine-tRNA (Lys) + 18 L-Methionyl-tRNA (Met) + 54 L-Phenylalanyl-tRNA(Phe) + 36 L-Prolyl-tRNA(Pro) + 100 L-Seryl-tRNA(Ser) + 78 L-Threonyl-tRNA(Thr) + 13 L-Tryptophanyl-tRNA(Trp) + 72 L-Valyl-tRNA(Val) + 71 L-Aspartyl-tRNA(Asp) + 51 L-Glutamyl-tRNA(Glu) => 4070 H+ + 4070 Phosphate + 2035 ADP + 2035 GDP + 58 tRNA(Tyr) + 54 tRNA(Ala) + 33 tRNA(Arg) + 66 tRNA(Asn) + 8 tRNA(Cys) + 39 tRNA(Gln) + 65 tRNA(Gly) + 20 tRNA(His) + 54 tRNA(Ile) + 84 tRNA(Leu) + 43 tRNA(Lys) + 18 tRNA(Met) + 54 tRNA(Phe) + 36 tRNA(Pro) + 100 tRNA(Ser) + 78 tRNA(Thr) + 13 tRNA(Trp) + 72 tRNA(Val) + 71 tRNA(Asp) + 51 tRNA (Glu) + PAS_chr4_0342_peptide | cytoplasm | - | - | -
r_PAS_chr4_0343_peptide_translation | 1058 H2O + 529 ATP + 529 GTP + 5 L-Tyrosyl-tRNA(Tyr) + 14 L-Alanyl-tRNA(Ala) + 9 L-Arginyl-tRNA(Arg) + 9 L-Asparaginyl-tRNA(Asn) + 5 L-Cysteinyl-tRNA(Cys) + 19 L-Glutaminyl-tRNA(Gln) + 24 Glycyl-tRNA(Gly) + 7 L-Histidyl-tRNA(His) + 14 L-Isoleucyl-tRNA(Ile) + 26 L-Leucyl-tRNA(Leu) + 16 L-Lysine-tRNA (Lys) + 3 L-Methionyl-tRNA (Met) + 10 L-Phenylalanyl-tRNA(Phe) + 4 L-Prolyl-tRNA(Pro) + 22 L-Seryl-tRNA(Ser) + 12 L-Threonyl-tRNA(Thr) + 7 L-Tryptophanyl-tRNA(Trp) + 23 L-Valyl-tRNA(Val) + 18 L-Aspartyl-tRNA(Asp) + 17 L-Glutamyl-tRNA(Glu) => 1058 H+ + 1058 Phosphate + 529 ADP + 529 GDP + 5 tRNA(Tyr) + 14 tRNA(Ala) + 9 tRNA(Arg) + 9 tRNA(Asn) + 5 tRNA(Cys) + 19 tRNA(Gln) + 24 tRNA(Gly) + 7 tRNA(His) + 14 tRNA(Ile) + 26 tRNA(Leu) + 16 tRNA(Lys) + 3 tRNA(Met) + 10 tRNA(Phe) + 4 tRNA(Pro) + 22 tRNA(Ser) + 12 tRNA(Thr) + 7 tRNA(Trp) + 23 tRNA(Val) + 18 tRNA(Asp) + 17 tRNA (Glu) + PAS_chr4_0343_peptide | cytoplasm | - | - | -
r_PAS_chr4_0344_peptide_translation | 1222 H2O + 611 ATP + 611 GTP + 15 L-Tyrosyl-tRNA(Tyr) + 21 L-Alanyl-tRNA(Ala) + 13 L-Arginyl-tRNA(Arg) + 18 L-Asparaginyl-tRNA(Asn) + 7 L-Cysteinyl-tRNA(Cys) + 6 L-Glutaminyl-tRNA(Gln) + 19 Glycyl-tRNA(Gly) + 6 L-Histidyl-tRNA(His) + 13 L-Isoleucyl-tRNA(Ile) + 26 L-Leucyl-tRNA(Leu) + 21 L-Lysine-tRNA (Lys) + 7 L-Methionyl-tRNA (Met) + 8 L-Phenylalanyl-tRNA(Phe) + 14 L-Prolyl-tRNA(Pro) + 21 L-Seryl-tRNA(Ser) + 18 L-Threonyl-tRNA(Thr) + 4 L-Tryptophanyl-tRNA(Trp) + 20 L-Valyl-tRNA(Val) + 19 L-Aspartyl-tRNA(Asp) + 29 L-Glutamyl-tRNA(Glu) => 1222 H+ + 1222 Phosphate + 611 ADP + 611 GDP + 15 tRNA(Tyr) + 21 tRNA(Ala) + 13 tRNA(Arg) + 18 tRNA(Asn) + 7 tRNA(Cys) + 6 tRNA(Gln) + 19 tRNA(Gly) + 6 tRNA(His) + 13 tRNA(Ile) + 26 tRNA(Leu) + 21 tRNA(Lys) + 7 tRNA(Met) + 8 tRNA(Phe) + 14 tRNA(Pro) + 21 tRNA(Ser) + 18 tRNA(Thr) + 4 tRNA(Trp) + 20 tRNA(Val) + 19 tRNA(Asp) + 29 tRNA (Glu) + PAS_chr4_0344_peptide | cytoplasm | - | - | -
r_PAS_chr4_0347_peptide_translation | 1658 H2O + 829 ATP + 829 GTP + 18 L-Tyrosyl-tRNA(Tyr) + 25 L-Alanyl-tRNA(Ala) + 13 L-Arginyl-tRNA(Arg) + 18 L-Asparaginyl-tRNA(Asn) + L-Cysteinyl-tRNA(Cys) + 27 L-Glutaminyl-tRNA(Gln) + 23 Glycyl-tRNA(Gly) + 4 L-Histidyl-tRNA(His) + 32 L-Isoleucyl-tRNA(Ile) + 59 L-Leucyl-tRNA(Leu) + 38 L-Lysine-tRNA (Lys) + 5 L-Methionyl-tRNA (Met) + 20 L-Phenylalanyl-tRNA(Phe) + 8 L-Prolyl-tRNA(Pro) + 38 L-Seryl-tRNA(Ser) + 24 L-Threonyl-tRNA(Thr) + 4 L-Tryptophanyl-tRNA(Trp) + 19 L-Valyl-tRNA(Val) + 14 L-Aspartyl-tRNA(Asp) + 24 L-Glutamyl-tRNA(Glu) => 1658 H+ + 1658 Phosphate + 829 ADP + 829 GDP + 18 tRNA(Tyr) + 25 tRNA(Ala) + 13 tRNA(Arg) + 18 tRNA(Asn) + tRNA(Cys) + 27 tRNA(Gln) + 23 tRNA(Gly) + 4 tRNA(His) + 32 tRNA(Ile) + 59 tRNA(Leu) + 38 tRNA(Lys) + 5 tRNA(Met) + 20 tRNA(Phe) + 8 tRNA(Pro) + 38 tRNA(Ser) + 24 tRNA(Thr) + 4 tRNA(Trp) + 19 tRNA(Val) + 14 tRNA(Asp) + 24 tRNA (Glu) + PAS_chr4_0347_peptide | cytoplasm | - | - | -
r_PAS_chr4_0352_peptide_translation | 2970 H2O + 1485 ATP + 1485 GTP + 29 L-Tyrosyl-tRNA(Tyr) + 42 L-Alanyl-tRNA(Ala) + 30 L-Arginyl-tRNA(Arg) + 38 L-Asparaginyl-tRNA(Asn) + 12 L-Cysteinyl-tRNA(Cys) + 20 L-Glutaminyl-tRNA(Gln) + 47 Glycyl-tRNA(Gly) + 17 L-Histidyl-tRNA(His) + 52 L-Isoleucyl-tRNA(Ile) + 85 L-Leucyl-tRNA(Leu) + 52 L-Lysine-tRNA (Lys) + 8 L-Methionyl-tRNA (Met) + 36 L-Phenylalanyl-tRNA(Phe) + 36 L-Prolyl-tRNA(Pro) + 68 L-Seryl-tRNA(Ser) + 46 L-Threonyl-tRNA(Thr) + 2 L-Tryptophanyl-tRNA(Trp) + 36 L-Valyl-tRNA(Val) + 43 L-Aspartyl-tRNA(Asp) + 43 L-Glutamyl-tRNA(Glu) => 2970 H+ + 2970 Phosphate + 1485 ADP + 1485 GDP + 29 tRNA(Tyr) + 42 tRNA(Ala) + 30 tRNA(Arg) + 38 tRNA(Asn) + 12 tRNA(Cys) + 20 tRNA(Gln) + 47 tRNA(Gly) + 17 tRNA(His) + 52 tRNA(Ile) + 85 tRNA(Leu) + 52 tRNA(Lys) + 8 tRNA(Met) + 36 tRNA(Phe) + 36 tRNA(Pro) + 68 tRNA(Ser) + 46 tRNA(Thr) + 2 tRNA(Trp) + 36 tRNA(Val) + 43 tRNA(Asp) + 43 tRNA (Glu) + PAS_chr4_0352_peptide | cytoplasm | - | - | -
r_PAS_chr4_0355_peptide_translation | 742 H2O + 371 ATP + 371 GTP + 4 L-Tyrosyl-tRNA(Tyr) + 11 L-Alanyl-tRNA(Ala) + 6 L-Arginyl-tRNA(Arg) + 14 L-Asparaginyl-tRNA(Asn) + 8 L-Cysteinyl-tRNA(Cys) + 7 L-Glutaminyl-tRNA(Gln) + 7 Glycyl-tRNA(Gly) + 6 L-Histidyl-tRNA(His) + 7 L-Isoleucyl-tRNA(Ile) + 18 L-Leucyl-tRNA(Leu) + 18 L-Lysine-tRNA (Lys) + 4 L-Methionyl-tRNA (Met) + 8 L-Phenylalanyl-tRNA(Phe) + 8 L-Prolyl-tRNA(Pro) + 14 L-Seryl-tRNA(Ser) + 7 L-Threonyl-tRNA(Thr) + L-Tryptophanyl-tRNA(Trp) + 11 L-Valyl-tRNA(Val) + 13 L-Aspartyl-tRNA(Asp) + 13 L-Glutamyl-tRNA(Glu) => 742 H+ + 742 Phosphate + 371 ADP + 371 GDP + 4 tRNA(Tyr) + 11 tRNA(Ala) + 6 tRNA(Arg) + 14 tRNA(Asn) + 8 tRNA(Cys) + 7 tRNA(Gln) + 7 tRNA(Gly) + 6 tRNA(His) + 7 tRNA(Ile) + 18 tRNA(Leu) + 18 tRNA(Lys) + 4 tRNA(Met) + 8 tRNA(Phe) + 8 tRNA(Pro) + 14 tRNA(Ser) + 7 tRNA(Thr) + tRNA(Trp) + 11 tRNA(Val) + 13 tRNA(Asp) + 13 tRNA (Glu) + PAS_chr4_0355_peptide | cytoplasm | - | - | -
r_PAS_chr4_0356_peptide_translation | 6570 H2O + 3285 ATP + 3285 GTP + 41 L-Tyrosyl-tRNA(Tyr) + 60 L-Alanyl-tRNA(Ala) + 81 L-Arginyl-tRNA(Arg) + 118 L-Asparaginyl-tRNA(Asn) + 20 L-Cysteinyl-tRNA(Cys) + 51 L-Glutaminyl-tRNA(Gln) + 87 Glycyl-tRNA(Gly) + 50 L-Histidyl-tRNA(His) + 110 L-Isoleucyl-tRNA(Ile) + 196 L-Leucyl-tRNA(Leu) + 103 L-Lysine-tRNA (Lys) + 28 L-Methionyl-tRNA (Met) + 55 L-Phenylalanyl-tRNA(Phe) + 67 L-Prolyl-tRNA(Pro) + 147 L-Seryl-tRNA(Ser) + 121 L-Threonyl-tRNA(Thr) + 18 L-Tryptophanyl-tRNA(Trp) + 86 L-Valyl-tRNA(Val) + 104 L-Aspartyl-tRNA(Asp) + 99 L-Glutamyl-tRNA(Glu) => 6570 H+ + 6570 Phosphate + 3285 ADP + 3285 GDP + 41 tRNA(Tyr) + 60 tRNA(Ala) + 81 tRNA(Arg) + 118 tRNA(Asn) + 20 tRNA(Cys) + 51 tRNA(Gln) + 87 tRNA(Gly) + 50 tRNA(His) + 110 tRNA(Ile) + 196 tRNA(Leu) + 103 tRNA(Lys) + 28 tRNA(Met) + 55 tRNA(Phe) + 67 tRNA(Pro) + 147 tRNA(Ser) + 121 tRNA(Thr) + 18 tRNA(Trp) + 86 tRNA(Val) + 104 tRNA(Asp) + 99 tRNA (Glu) + PAS_chr4_0356_peptide | cytoplasm | - | - | -
r_PAS_chr4_0368_peptide_translation | 1350 H2O + 675 ATP + 675 GTP + 11 L-Tyrosyl-tRNA(Tyr) + 31 L-Alanyl-tRNA(Ala) + 12 L-Arginyl-tRNA(Arg) + 12 L-Asparaginyl-tRNA(Asn) + 10 L-Glutaminyl-tRNA(Gln) + 21 Glycyl-tRNA(Gly) + 5 L-Histidyl-tRNA(His) + 18 L-Isoleucyl-tRNA(Ile) + 39 L-Leucyl-tRNA(Leu) + 23 L-Lysine-tRNA (Lys) + 6 L-Methionyl-tRNA (Met) + 11 L-Phenylalanyl-tRNA(Phe) + 11 L-Prolyl-tRNA(Pro) + 35 L-Seryl-tRNA(Ser) + 28 L-Threonyl-tRNA(Thr) + 5 L-Tryptophanyl-tRNA(Trp) + 35 L-Valyl-tRNA(Val) + 8 L-Aspartyl-tRNA(Asp) + 16 L-Glutamyl-tRNA(Glu) => 1350 H+ + 1350 Phosphate + 675 ADP + 675 GDP + 11 tRNA(Tyr) + 31 tRNA(Ala) + 12 tRNA(Arg) + 12 tRNA(Asn) + 10 tRNA(Gln) + 21 tRNA(Gly) + 5 tRNA(His) + 18 tRNA(Ile) + 39 tRNA(Leu) + 23 tRNA(Lys) + 6 tRNA(Met) + 11 tRNA(Phe) + 11 tRNA(Pro) + 35 tRNA(Ser) + 28 tRNA(Thr) + 5 tRNA(Trp) + 35 tRNA(Val) + 8 tRNA(Asp) + 16 tRNA (Glu) + PAS_chr4_0368_peptide | cytoplasm | - | - | -
r_PAS_chr4_0369_peptide_translation | 4246 H2O + 2123 ATP + 2123 GTP + 41 L-Tyrosyl-tRNA(Tyr) + 100 L-Alanyl-tRNA(Ala) + 49 L-Arginyl-tRNA(Arg) + 32 L-Asparaginyl-tRNA(Asn) + 4 L-Cysteinyl-tRNA(Cys) + 30 L-Glutaminyl-tRNA(Gln) + 60 Glycyl-tRNA(Gly) + 16 L-Histidyl-tRNA(His) + 63 L-Isoleucyl-tRNA(Ile) + 111 L-Leucyl-tRNA(Leu) + 54 L-Lysine-tRNA (Lys) + 9 L-Methionyl-tRNA (Met) + 45 L-Phenylalanyl-tRNA(Phe) + 63 L-Prolyl-tRNA(Pro) + 106 L-Seryl-tRNA(Ser) + 51 L-Threonyl-tRNA(Thr) + 12 L-Tryptophanyl-tRNA(Trp) + 77 L-Valyl-tRNA(Val) + 55 L-Aspartyl-tRNA(Asp) + 83 L-Glutamyl-tRNA(Glu) => 4246 H+ + 4246 Phosphate + 2123 ADP + 2123 GDP + 41 tRNA(Tyr) + 100 tRNA(Ala) + 49 tRNA(Arg) + 32 tRNA(Asn) + 4 tRNA(Cys) + 30 tRNA(Gln) + 60 tRNA(Gly) + 16 tRNA(His) + 63 tRNA(Ile) + 111 tRNA(Leu) + 54 tRNA(Lys) + 9 tRNA(Met) + 45 tRNA(Phe) + 63 tRNA(Pro) + 106 tRNA(Ser) + 51 tRNA(Thr) + 12 tRNA(Trp) + 77 tRNA(Val) + 55 tRNA(Asp) + 83 tRNA (Glu) + PAS_chr4_0369_peptide | cytoplasm | - | - | -
r_PAS_chr4_0387_peptide_translation | 1670 H2O + 835 ATP + 835 GTP + 8 L-Tyrosyl-tRNA(Tyr) + 29 L-Alanyl-tRNA(Ala) + 31 L-Arginyl-tRNA(Arg) + 14 L-Asparaginyl-tRNA(Asn) + 2 L-Cysteinyl-tRNA(Cys) + 15 L-Glutaminyl-tRNA(Gln) + 32 Glycyl-tRNA(Gly) + 4 L-Histidyl-tRNA(His) + 29 L-Isoleucyl-tRNA(Ile) + 44 L-Leucyl-tRNA(Leu) + 29 L-Lysine-tRNA (Lys) + 12 L-Methionyl-tRNA (Met) + 18 L-Phenylalanyl-tRNA(Phe) + 18 L-Prolyl-tRNA(Pro) + 16 L-Seryl-tRNA(Ser) + 21 L-Threonyl-tRNA(Thr) + L-Tryptophanyl-tRNA(Trp) + 26 L-Valyl-tRNA(Val) + 25 L-Aspartyl-tRNA(Asp) + 43 L-Glutamyl-tRNA(Glu) => 1670 H+ + 1670 Phosphate + 835 ADP + 835 GDP + 8 tRNA(Tyr) + 29 tRNA(Ala) + 31 tRNA(Arg) + 14 tRNA(Asn) + 2 tRNA(Cys) + 15 tRNA(Gln) + 32 tRNA(Gly) + 4 tRNA(His) + 29 tRNA(Ile) + 44 tRNA(Leu) + 29 tRNA(Lys) + 12 tRNA(Met) + 18 tRNA(Phe) + 18 tRNA(Pro) + 16 tRNA(Ser) + 21 tRNA(Thr) + tRNA(Trp) + 26 tRNA(Val) + 25 tRNA(Asp) + 43 tRNA (Glu) + PAS_chr4_0387_peptide | cytoplasm | - | - | -
r_PAS_chr4_0393_peptide_translation | 4394 H2O + 2197 ATP + 2197 GTP + 50 L-Tyrosyl-tRNA(Tyr) + 79 L-Alanyl-tRNA(Ala) + 50 L-Arginyl-tRNA(Arg) + 40 L-Asparaginyl-tRNA(Asn) + 14 L-Cysteinyl-tRNA(Cys) + 42 L-Glutaminyl-tRNA(Gln) + 63 Glycyl-tRNA(Gly) + 18 L-Histidyl-tRNA(His) + 65 L-Isoleucyl-tRNA(Ile) + 83 L-Leucyl-tRNA(Leu) + 92 L-Lysine-tRNA (Lys) + 24 L-Methionyl-tRNA (Met) + 63 L-Phenylalanyl-tRNA(Phe) + 52 L-Prolyl-tRNA(Pro) + 66 L-Seryl-tRNA(Ser) + 56 L-Threonyl-tRNA(Thr) + 13 L-Tryptophanyl-tRNA(Trp) + 64 L-Valyl-tRNA(Val) + 62 L-Aspartyl-tRNA(Asp) + 102 L-Glutamyl-tRNA(Glu) => 4394 H+ + 4394 Phosphate + 2197 ADP + 2197 GDP + 50 tRNA(Tyr) + 79 tRNA(Ala) + 50 tRNA(Arg) + 40 tRNA(Asn) + 14 tRNA(Cys) + 42 tRNA(Gln) + 63 tRNA(Gly) + 18 tRNA(His) + 65 tRNA(Ile) + 83 tRNA(Leu) + 92 tRNA(Lys) + 24 tRNA(Met) + 63 tRNA(Phe) + 52 tRNA(Pro) + 66 tRNA(Ser) + 56 tRNA(Thr) + 13 tRNA(Trp) + 64 tRNA(Val) + 62 tRNA(Asp) + 102 tRNA (Glu) + PAS_chr4_0393_peptide | cytoplasm | - | - | -
r_PAS_chr4_0398_peptide_translation | 1102 H2O + 551 ATP + 551 GTP + 8 L-Tyrosyl-tRNA(Tyr) + 30 L-Alanyl-tRNA(Ala) + 9 L-Arginyl-tRNA(Arg) + 6 L-Asparaginyl-tRNA(Asn) + 9 L-Cysteinyl-tRNA(Cys) + 8 L-Glutaminyl-tRNA(Gln) + 27 Glycyl-tRNA(Gly) + 3 L-Histidyl-tRNA(His) + 19 L-Isoleucyl-tRNA(Ile) + 26 L-Leucyl-tRNA(Leu) + 17 L-Lysine-tRNA (Lys) + 13 L-Methionyl-tRNA (Met) + 5 L-Phenylalanyl-tRNA(Phe) + 10 L-Prolyl-tRNA(Pro) + 23 L-Seryl-tRNA(Ser) + 17 L-Threonyl-tRNA(Thr) + L-Tryptophanyl-tRNA(Trp) + 17 L-Valyl-tRNA(Val) + 7 L-Aspartyl-tRNA(Asp) + 20 L-Glutamyl-tRNA(Glu) => 1102 H+ + 1102 Phosphate + 551 ADP + 551 GDP + 8 tRNA(Tyr) + 30 tRNA(Ala) + 9 tRNA(Arg) + 6 tRNA(Asn) + 9 tRNA(Cys) + 8 tRNA(Gln) + 27 tRNA(Gly) + 3 tRNA(His) + 19 tRNA(Ile) + 26 tRNA(Leu) + 17 tRNA(Lys) + 13 tRNA(Met) + 5 tRNA(Phe) + 10 tRNA(Pro) + 23 tRNA(Ser) + 17 tRNA(Thr) + tRNA(Trp) + 17 tRNA(Val) + 7 tRNA(Asp) + 20 tRNA (Glu) + PAS_chr4_0398_peptide | cytoplasm | - | - | -
r_PAS_chr4_0401_peptide_translation | 1898 H2O + 949 ATP + 949 GTP + 27 L-Tyrosyl-tRNA(Tyr) + 21 L-Alanyl-tRNA(Ala) + 16 L-Arginyl-tRNA(Arg) + 19 L-Asparaginyl-tRNA(Asn) + 14 L-Cysteinyl-tRNA(Cys) + 16 L-Glutaminyl-tRNA(Gln) + 30 Glycyl-tRNA(Gly) + 10 L-Histidyl-tRNA(His) + 23 L-Isoleucyl-tRNA(Ile) + 58 L-Leucyl-tRNA(Leu) + 40 L-Lysine-tRNA (Lys) + 10 L-Methionyl-tRNA (Met) + 24 L-Phenylalanyl-tRNA(Phe) + 18 L-Prolyl-tRNA(Pro) + 42 L-Seryl-tRNA(Ser) + 20 L-Threonyl-tRNA(Thr) + 6 L-Tryptophanyl-tRNA(Trp) + 19 L-Valyl-tRNA(Val) + 32 L-Aspartyl-tRNA(Asp) + 29 L-Glutamyl-tRNA(Glu) => 1898 H+ + 1898 Phosphate + 949 ADP + 949 GDP + 27 tRNA(Tyr) + 21 tRNA(Ala) + 16 tRNA(Arg) + 19 tRNA(Asn) + 14 tRNA(Cys) + 16 tRNA(Gln) + 30 tRNA(Gly) + 10 tRNA(His) + 23 tRNA(Ile) + 58 tRNA(Leu) + 40 tRNA(Lys) + 10 tRNA(Met) + 24 tRNA(Phe) + 18 tRNA(Pro) + 42 tRNA(Ser) + 20 tRNA(Thr) + 6 tRNA(Trp) + 19 tRNA(Val) + 32 tRNA(Asp) + 29 tRNA (Glu) + PAS_chr4_0401_peptide | cytoplasm | - | - | -
r_PAS_chr4_0405_peptide_translation | 1382 H2O + 691 ATP + 691 GTP + 9 L-Tyrosyl-tRNA(Tyr) + 11 L-Alanyl-tRNA(Ala) + 10 L-Arginyl-tRNA(Arg) + 21 L-Asparaginyl-tRNA(Asn) + 5 L-Cysteinyl-tRNA(Cys) + 17 L-Glutaminyl-tRNA(Gln) + 23 Glycyl-tRNA(Gly) + 7 L-Histidyl-tRNA(His) + 21 L-Isoleucyl-tRNA(Ile) + 39 L-Leucyl-tRNA(Leu) + 23 L-Lysine-tRNA (Lys) + 13 L-Methionyl-tRNA (Met) + 16 L-Phenylalanyl-tRNA(Phe) + 13 L-Prolyl-tRNA(Pro) + 29 L-Seryl-tRNA(Ser) + 18 L-Threonyl-tRNA(Thr) + 2 L-Tryptophanyl-tRNA(Trp) + 18 L-Valyl-tRNA(Val) + 21 L-Aspartyl-tRNA(Asp) + 29 L-Glutamyl-tRNA(Glu) => 1382 H+ + 1382 Phosphate + 691 ADP + 691 GDP + 9 tRNA(Tyr) + 11 tRNA(Ala) + 10 tRNA(Arg) + 21 tRNA(Asn) + 5 tRNA(Cys) + 17 tRNA(Gln) + 23 tRNA(Gly) + 7 tRNA(His) + 21 tRNA(Ile) + 39 tRNA(Leu) + 23 tRNA(Lys) + 13 tRNA(Met) + 16 tRNA(Phe) + 13 tRNA(Pro) + 29 tRNA(Ser) + 18 tRNA(Thr) + 2 tRNA(Trp) + 18 tRNA(Val) + 21 tRNA(Asp) + 29 tRNA (Glu) + PAS_chr4_0405_peptide | cytoplasm | - | - | -
r_PAS_chr4_0408_peptide_translation | 1358 H2O + 679 ATP + 679 GTP + 17 L-Tyrosyl-tRNA(Tyr) + 17 L-Alanyl-tRNA(Ala) + 15 L-Arginyl-tRNA(Arg) + 15 L-Asparaginyl-tRNA(Asn) + 6 L-Cysteinyl-tRNA(Cys) + 16 L-Glutaminyl-tRNA(Gln) + 21 Glycyl-tRNA(Gly) + 11 L-Histidyl-tRNA(His) + 20 L-Isoleucyl-tRNA(Ile) + 27 L-Leucyl-tRNA(Leu) + 23 L-Lysine-tRNA (Lys) + 7 L-Methionyl-tRNA (Met) + 7 L-Phenylalanyl-tRNA(Phe) + 16 L-Prolyl-tRNA(Pro) + 20 L-Seryl-tRNA(Ser) + 17 L-Threonyl-tRNA(Thr) + 2 L-Tryptophanyl-tRNA(Trp) + 36 L-Valyl-tRNA(Val) + 24 L-Aspartyl-tRNA(Asp) + 22 L-Glutamyl-tRNA(Glu) => 1358 H+ + 1358 Phosphate + 679 ADP + 679 GDP + 17 tRNA(Tyr) + 17 tRNA(Ala) + 15 tRNA(Arg) + 15 tRNA(Asn) + 6 tRNA(Cys) + 16 tRNA(Gln) + 21 tRNA(Gly) + 11 tRNA(His) + 20 tRNA(Ile) + 27 tRNA(Leu) + 23 tRNA(Lys) + 7 tRNA(Met) + 7 tRNA(Phe) + 16 tRNA(Pro) + 20 tRNA(Ser) + 17 tRNA(Thr) + 2 tRNA(Trp) + 36 tRNA(Val) + 24 tRNA(Asp) + 22 tRNA (Glu) + PAS_chr4_0408_peptide | cytoplasm | - | - | -
r_PAS_chr4_0415_peptide_translation | 1886 H2O + 943 ATP + 943 GTP + 21 L-Tyrosyl-tRNA(Tyr) + 41 L-Alanyl-tRNA(Ala) + 21 L-Arginyl-tRNA(Arg) + 19 L-Asparaginyl-tRNA(Asn) + 4 L-Cysteinyl-tRNA(Cys) + 17 L-Glutaminyl-tRNA(Gln) + 35 Glycyl-tRNA(Gly) + 16 L-Histidyl-tRNA(His) + 32 L-Isoleucyl-tRNA(Ile) + 36 L-Leucyl-tRNA(Leu) + 33 L-Lysine-tRNA (Lys) + 14 L-Methionyl-tRNA (Met) + 14 L-Phenylalanyl-tRNA(Phe) + 22 L-Prolyl-tRNA(Pro) + 30 L-Seryl-tRNA(Ser) + 25 L-Threonyl-tRNA(Thr) + 2 L-Tryptophanyl-tRNA(Trp) + 32 L-Valyl-tRNA(Val) + 27 L-Aspartyl-tRNA(Asp) + 30 L-Glutamyl-tRNA(Glu) => 1886 H+ + 1886 Phosphate + 943 ADP + 943 GDP + 21 tRNA(Tyr) + 41 tRNA(Ala) + 21 tRNA(Arg) + 19 tRNA(Asn) + 4 tRNA(Cys) + 17 tRNA(Gln) + 35 tRNA(Gly) + 16 tRNA(His) + 32 tRNA(Ile) + 36 tRNA(Leu) + 33 tRNA(Lys) + 14 tRNA(Met) + 14 tRNA(Phe) + 22 tRNA(Pro) + 30 tRNA(Ser) + 25 tRNA(Thr) + 2 tRNA(Trp) + 32 tRNA(Val) + 27 tRNA(Asp) + 30 tRNA (Glu) + PAS_chr4_0415_peptide | cytoplasm | - | - | -
r_PAS_chr4_0416_peptide_translation | 1658 H2O + 829 ATP + 829 GTP + 13 L-Tyrosyl-tRNA(Tyr) + 36 L-Alanyl-tRNA(Ala) + 17 L-Arginyl-tRNA(Arg) + 12 L-Asparaginyl-tRNA(Asn) + L-Cysteinyl-tRNA(Cys) + 15 L-Glutaminyl-tRNA(Gln) + 24 Glycyl-tRNA(Gly) + 9 L-Histidyl-tRNA(His) + 30 L-Isoleucyl-tRNA(Ile) + 35 L-Leucyl-tRNA(Leu) + 29 L-Lysine-tRNA (Lys) + 8 L-Methionyl-tRNA (Met) + 19 L-Phenylalanyl-tRNA(Phe) + 21 L-Prolyl-tRNA(Pro) + 39 L-Seryl-tRNA(Ser) + 23 L-Threonyl-tRNA(Thr) + 3 L-Tryptophanyl-tRNA(Trp) + 35 L-Valyl-tRNA(Val) + 22 L-Aspartyl-tRNA(Asp) + 23 L-Glutamyl-tRNA(Glu) => 1658 H+ + 1658 Phosphate + 829 ADP + 829 GDP + 13 tRNA(Tyr) + 36 tRNA(Ala) + 17 tRNA(Arg) + 12 tRNA(Asn) + tRNA(Cys) + 15 tRNA(Gln) + 24 tRNA(Gly) + 9 tRNA(His) + 30 tRNA(Ile) + 35 tRNA(Leu) + 29 tRNA(Lys) + 8 tRNA(Met) + 19 tRNA(Phe) + 21 tRNA(Pro) + 39 tRNA(Ser) + 23 tRNA(Thr) + 3 tRNA(Trp) + 35 tRNA(Val) + 22 tRNA(Asp) + 23 tRNA (Glu) + PAS_chr4_0416_peptide | cytoplasm | - | - | -
r_PAS_chr4_0418_peptide_translation | 1370 H2O + 685 ATP + 685 GTP + 16 L-Tyrosyl-tRNA(Tyr) + 30 L-Alanyl-tRNA(Ala) + 17 L-Arginyl-tRNA(Arg) + 11 L-Asparaginyl-tRNA(Asn) + 8 L-Cysteinyl-tRNA(Cys) + 10 L-Glutaminyl-tRNA(Gln) + 29 Glycyl-tRNA(Gly) + 11 L-Histidyl-tRNA(His) + 25 L-Isoleucyl-tRNA(Ile) + 33 L-Leucyl-tRNA(Leu) + 19 L-Lysine-tRNA (Lys) + 7 L-Methionyl-tRNA (Met) + 14 L-Phenylalanyl-tRNA(Phe) + 19 L-Prolyl-tRNA(Pro) + 20 L-Seryl-tRNA(Ser) + 11 L-Threonyl-tRNA(Thr) + 2 L-Tryptophanyl-tRNA(Trp) + 19 L-Valyl-tRNA(Val) + 21 L-Aspartyl-tRNA(Asp) + 20 L-Glutamyl-tRNA(Glu) => 1370 H+ + 1370 Phosphate + 685 ADP + 685 GDP + 16 tRNA(Tyr) + 30 tRNA(Ala) + 17 tRNA(Arg) + 11 tRNA(Asn) + 8 tRNA(Cys) + 10 tRNA(Gln) + 29 tRNA(Gly) + 11 tRNA(His) + 25 tRNA(Ile) + 33 tRNA(Leu) + 19 tRNA(Lys) + 7 tRNA(Met) + 14 tRNA(Phe) + 19 tRNA(Pro) + 20 tRNA(Ser) + 11 tRNA(Thr) + 2 tRNA(Trp) + 19 tRNA(Val) + 21 tRNA(Asp) + 20 tRNA (Glu) + PAS_chr4_0418_peptide | cytoplasm | - | - | -
r_PAS_chr4_0419_peptide_translation | 3278 H2O + 1639 ATP + 1639 GTP + 10 L-Tyrosyl-tRNA(Tyr) + 57 L-Alanyl-tRNA(Ala) + 47 L-Arginyl-tRNA(Arg) + 28 L-Asparaginyl-tRNA(Asn) + 7 L-Cysteinyl-tRNA(Cys) + 18 L-Glutaminyl-tRNA(Gln) + 51 Glycyl-tRNA(Gly) + 9 L-Histidyl-tRNA(His) + 64 L-Isoleucyl-tRNA(Ile) + 78 L-Leucyl-tRNA(Leu) + 71 L-Lysine-tRNA (Lys) + 22 L-Methionyl-tRNA (Met) + 23 L-Phenylalanyl-tRNA(Phe) + 43 L-Prolyl-tRNA(Pro) + 61 L-Seryl-tRNA(Ser) + 48 L-Threonyl-tRNA(Thr) + 5 L-Tryptophanyl-tRNA(Trp) + 41 L-Valyl-tRNA(Val) + 57 L-Aspartyl-tRNA(Asp) + 79 L-Glutamyl-tRNA(Glu) => 3278 H+ + 3278 Phosphate + 1639 ADP + 1639 GDP + 10 tRNA(Tyr) + 57 tRNA(Ala) + 47 tRNA(Arg) + 28 tRNA(Asn) + 7 tRNA(Cys) + 18 tRNA(Gln) + 51 tRNA(Gly) + 9 tRNA(His) + 64 tRNA(Ile) + 78 tRNA(Leu) + 71 tRNA(Lys) + 22 tRNA(Met) + 23 tRNA(Phe) + 43 tRNA(Pro) + 61 tRNA(Ser) + 48 tRNA(Thr) + 5 tRNA(Trp) + 41 tRNA(Val) + 57 tRNA(Asp) + 79 tRNA (Glu) + PAS_chr4_0419_peptide | cytoplasm | - | - | -
r_PAS_chr4_0422_peptide_translation | 326 H2O + 163 ATP + 163 GTP + 4 L-Tyrosyl-tRNA(Tyr) + 3 L-Alanyl-tRNA(Ala) + 2 L-Arginyl-tRNA(Arg) + 4 L-Asparaginyl-tRNA(Asn) + 4 L-Cysteinyl-tRNA(Cys) + 5 L-Glutaminyl-tRNA(Gln) + 4 Glycyl-tRNA(Gly) + 2 L-Histidyl-tRNA(His) + 3 L-Isoleucyl-tRNA(Ile) + 4 L-Leucyl-tRNA(Leu) + 8 L-Lysine-tRNA (Lys) + 2 L-Methionyl-tRNA (Met) + 5 L-Phenylalanyl-tRNA(Phe) + 4 L-Prolyl-tRNA(Pro) + 4 L-Seryl-tRNA(Ser) + 4 L-Threonyl-tRNA(Thr) + 3 L-Tryptophanyl-tRNA(Trp) + 5 L-Valyl-tRNA(Val) + 4 L-Aspartyl-tRNA(Asp) + 7 L-Glutamyl-tRNA(Glu) => 326 H+ + 326 Phosphate + 163 ADP + 163 GDP + 4 tRNA(Tyr) + 3 tRNA(Ala) + 2 tRNA(Arg) + 4 tRNA(Asn) + 4 tRNA(Cys) + 5 tRNA(Gln) + 4 tRNA(Gly) + 2 tRNA(His) + 3 tRNA(Ile) + 4 tRNA(Leu) + 8 tRNA(Lys) + 2 tRNA(Met) + 5 tRNA(Phe) + 4 tRNA(Pro) + 4 tRNA(Ser) + 4 tRNA(Thr) + 3 tRNA(Trp) + 5 tRNA(Val) + 4 tRNA(Asp) + 7 tRNA (Glu) + PAS_chr4_0422_peptide | cytoplasm | - | - | -
r_PAS_chr4_0433_peptide_translation | 1202 H2O + 601 ATP + 601 GTP + 17 L-Tyrosyl-tRNA(Tyr) + 23 L-Alanyl-tRNA(Ala) + 6 L-Arginyl-tRNA(Arg) + 7 L-Asparaginyl-tRNA(Asn) + L-Cysteinyl-tRNA(Cys) + 13 L-Glutaminyl-tRNA(Gln) + 19 Glycyl-tRNA(Gly) + 4 L-Histidyl-tRNA(His) + 20 L-Isoleucyl-tRNA(Ile) + 33 L-Leucyl-tRNA(Leu) + 31 L-Lysine-tRNA (Lys) + 2 L-Methionyl-tRNA (Met) + 9 L-Phenylalanyl-tRNA(Phe) + 12 L-Prolyl-tRNA(Pro) + 16 L-Seryl-tRNA(Ser) + 20 L-Threonyl-tRNA(Thr) + 5 L-Tryptophanyl-tRNA(Trp) + 20 L-Valyl-tRNA(Val) + 14 L-Aspartyl-tRNA(Asp) + 28 L-Glutamyl-tRNA(Glu) => 1202 H+ + 1202 Phosphate + 601 ADP + 601 GDP + 17 tRNA(Tyr) + 23 tRNA(Ala) + 6 tRNA(Arg) + 7 tRNA(Asn) + tRNA(Cys) + 13 tRNA(Gln) + 19 tRNA(Gly) + 4 tRNA(His) + 20 tRNA(Ile) + 33 tRNA(Leu) + 31 tRNA(Lys) + 2 tRNA(Met) + 9 tRNA(Phe) + 12 tRNA(Pro) + 16 tRNA(Ser) + 20 tRNA(Thr) + 5 tRNA(Trp) + 20 tRNA(Val) + 14 tRNA(Asp) + 28 tRNA (Glu) + PAS_chr4_0433_peptide | cytoplasm | - | - | -
r_PAS_chr4_0437_peptide_translation | 1202 H2O + 601 ATP + 601 GTP + 12 L-Tyrosyl-tRNA(Tyr) + 21 L-Alanyl-tRNA(Ala) + 7 L-Arginyl-tRNA(Arg) + 20 L-Asparaginyl-tRNA(Asn) + 5 L-Cysteinyl-tRNA(Cys) + 12 L-Glutaminyl-tRNA(Gln) + 11 Glycyl-tRNA(Gly) + 8 L-Histidyl-tRNA(His) + 18 L-Isoleucyl-tRNA(Ile) + 21 L-Leucyl-tRNA(Leu) + 22 L-Lysine-tRNA (Lys) + 6 L-Methionyl-tRNA (Met) + 20 L-Phenylalanyl-tRNA(Phe) + 11 L-Prolyl-tRNA(Pro) + 23 L-Seryl-tRNA(Ser) + 20 L-Threonyl-tRNA(Thr) + 5 L-Tryptophanyl-tRNA(Trp) + 18 L-Valyl-tRNA(Val) + 21 L-Aspartyl-tRNA(Asp) + 19 L-Glutamyl-tRNA(Glu) => 1202 H+ + 1202 Phosphate + 601 ADP + 601 GDP + 12 tRNA(Tyr) + 21 tRNA(Ala) + 7 tRNA(Arg) + 20 tRNA(Asn) + 5 tRNA(Cys) + 12 tRNA(Gln) + 11 tRNA(Gly) + 8 tRNA(His) + 18 tRNA(Ile) + 21 tRNA(Leu) + 22 tRNA(Lys) + 6 tRNA(Met) + 20 tRNA(Phe) + 11 tRNA(Pro) + 23 tRNA(Ser) + 20 tRNA(Thr) + 5 tRNA(Trp) + 18 tRNA(Val) + 21 tRNA(Asp) + 19 tRNA (Glu) + PAS_chr4_0437_peptide | cytoplasm | - | - | -
r_PAS_chr4_0439_peptide_translation | 2742 H2O + 1371 ATP + 1371 GTP + 36 L-Tyrosyl-tRNA(Tyr) + 58 L-Alanyl-tRNA(Ala) + 15 L-Arginyl-tRNA(Arg) + 24 L-Asparaginyl-tRNA(Asn) + 12 L-Cysteinyl-tRNA(Cys) + 16 L-Glutaminyl-tRNA(Gln) + 54 Glycyl-tRNA(Gly) + 12 L-Histidyl-tRNA(His) + 53 L-Isoleucyl-tRNA(Ile) + 71 L-Leucyl-tRNA(Leu) + 30 L-Lysine-tRNA (Lys) + 25 L-Methionyl-tRNA (Met) + 32 L-Phenylalanyl-tRNA(Phe) + 21 L-Prolyl-tRNA(Pro) + 59 L-Seryl-tRNA(Ser) + 44 L-Threonyl-tRNA(Thr) + 16 L-Tryptophanyl-tRNA(Trp) + 61 L-Valyl-tRNA(Val) + 16 L-Aspartyl-tRNA(Asp) + 30 L-Glutamyl-tRNA(Glu) => 2742 H+ + 2742 Phosphate + 1371 ADP + 1371 GDP + 36 tRNA(Tyr) + 58 tRNA(Ala) + 15 tRNA(Arg) + 24 tRNA(Asn) + 12 tRNA(Cys) + 16 tRNA(Gln) + 54 tRNA(Gly) + 12 tRNA(His) + 53 tRNA(Ile) + 71 tRNA(Leu) + 30 tRNA(Lys) + 25 tRNA(Met) + 32 tRNA(Phe) + 21 tRNA(Pro) + 59 tRNA(Ser) + 44 tRNA(Thr) + 16 tRNA(Trp) + 61 tRNA(Val) + 16 tRNA(Asp) + 30 tRNA (Glu) + PAS_chr4_0439_peptide | cytoplasm | - | - | -
r_PAS_chr4_0449_peptide_translation | 2034 H2O + 1017 ATP + 1017 GTP + 15 L-Tyrosyl-tRNA(Tyr) + 35 L-Alanyl-tRNA(Ala) + 24 L-Arginyl-tRNA(Arg) + 18 L-Asparaginyl-tRNA(Asn) + 6 L-Cysteinyl-tRNA(Cys) + 25 L-Glutaminyl-tRNA(Gln) + 32 Glycyl-tRNA(Gly) + 11 L-Histidyl-tRNA(His) + 33 L-Isoleucyl-tRNA(Ile) + 65 L-Leucyl-tRNA(Leu) + 36 L-Lysine-tRNA (Lys) + 13 L-Methionyl-tRNA (Met) + 30 L-Phenylalanyl-tRNA(Phe) + 23 L-Prolyl-tRNA(Pro) + 45 L-Seryl-tRNA(Ser) + 34 L-Threonyl-tRNA(Thr) + 7 L-Tryptophanyl-tRNA(Trp) + 30 L-Valyl-tRNA(Val) + 10 L-Aspartyl-tRNA(Asp) + 16 L-Glutamyl-tRNA(Glu) => 2034 H+ + 2034 Phosphate + 1017 ADP + 1017 GDP + 15 tRNA(Tyr) + 35 tRNA(Ala) + 24 tRNA(Arg) + 18 tRNA(Asn) + 6 tRNA(Cys) + 25 tRNA(Gln) + 32 tRNA(Gly) + 11 tRNA(His) + 33 tRNA(Ile) + 65 tRNA(Leu) + 36 tRNA(Lys) + 13 tRNA(Met) + 30 tRNA(Phe) + 23 tRNA(Pro) + 45 tRNA(Ser) + 34 tRNA(Thr) + 7 tRNA(Trp) + 30 tRNA(Val) + 10 tRNA(Asp) + 16 tRNA (Glu) + PAS_chr4_0449_peptide | cytoplasm | - | - | -
r_PAS_chr4_0450_peptide_translation | 2582 H2O + 1291 ATP + 1291 GTP + 19 L-Tyrosyl-tRNA(Tyr) + 30 L-Alanyl-tRNA(Ala) + 38 L-Arginyl-tRNA(Arg) + 35 L-Asparaginyl-tRNA(Asn) + 10 L-Cysteinyl-tRNA(Cys) + 17 L-Glutaminyl-tRNA(Gln) + 31 Glycyl-tRNA(Gly) + 12 L-Histidyl-tRNA(His) + 37 L-Isoleucyl-tRNA(Ile) + 58 L-Leucyl-tRNA(Leu) + 69 L-Lysine-tRNA (Lys) + 12 L-Methionyl-tRNA (Met) + 30 L-Phenylalanyl-tRNA(Phe) + 25 L-Prolyl-tRNA(Pro) + 39 L-Seryl-tRNA(Ser) + 25 L-Threonyl-tRNA(Thr) + 7 L-Tryptophanyl-tRNA(Trp) + 41 L-Valyl-tRNA(Val) + 44 L-Aspartyl-tRNA(Asp) + 66 L-Glutamyl-tRNA(Glu) => 2582 H+ + 2582 Phosphate + 1291 ADP + 1291 GDP + 19 tRNA(Tyr) + 30 tRNA(Ala) + 38 tRNA(Arg) + 35 tRNA(Asn) + 10 tRNA(Cys) + 17 tRNA(Gln) + 31 tRNA(Gly) + 12 tRNA(His) + 37 tRNA(Ile) + 58 tRNA(Leu) + 69 tRNA(Lys) + 12 tRNA(Met) + 30 tRNA(Phe) + 25 tRNA(Pro) + 39 tRNA(Ser) + 25 tRNA(Thr) + 7 tRNA(Trp) + 41 tRNA(Val) + 44 tRNA(Asp) + 66 tRNA (Glu) + PAS_chr4_0450_peptide | cytoplasm | - | - | -
r_PAS_chr4_0451_peptide_translation | 2614 H2O + 1307 ATP + 1307 GTP + 22 L-Tyrosyl-tRNA(Tyr) + 37 L-Alanyl-tRNA(Ala) + 29 L-Arginyl-tRNA(Arg) + 21 L-Asparaginyl-tRNA(Asn) + 10 L-Cysteinyl-tRNA(Cys) + 19 L-Glutaminyl-tRNA(Gln) + 31 Glycyl-tRNA(Gly) + 12 L-Histidyl-tRNA(His) + 28 L-Isoleucyl-tRNA(Ile) + 60 L-Leucyl-tRNA(Leu) + 67 L-Lysine-tRNA (Lys) + 9 L-Methionyl-tRNA (Met) + 29 L-Phenylalanyl-tRNA(Phe) + 27 L-Prolyl-tRNA(Pro) + 54 L-Seryl-tRNA(Ser) + 34 L-Threonyl-tRNA(Thr) + 9 L-Tryptophanyl-tRNA(Trp) + 51 L-Valyl-tRNA(Val) + 35 L-Aspartyl-tRNA(Asp) + 69 L-Glutamyl-tRNA(Glu) => 2614 H+ + 2614 Phosphate + 1307 ADP + 1307 GDP + 22 tRNA(Tyr) + 37 tRNA(Ala) + 29 tRNA(Arg) + 21 tRNA(Asn) + 10 tRNA(Cys) + 19 tRNA(Gln) + 31 tRNA(Gly) + 12 tRNA(His) + 28 tRNA(Ile) + 60 tRNA(Leu) + 67 tRNA(Lys) + 9 tRNA(Met) + 29 tRNA(Phe) + 27 tRNA(Pro) + 54 tRNA(Ser) + 34 tRNA(Thr) + 9 tRNA(Trp) + 51 tRNA(Val) + 35 tRNA(Asp) + 69 tRNA (Glu) + PAS_chr4_0451_peptide | cytoplasm | - | - | -
r_PAS_chr4_0465_peptide_translation | 1962 H2O + 981 ATP + 981 GTP + 27 L-Tyrosyl-tRNA(Tyr) + 27 L-Alanyl-tRNA(Ala) + 22 L-Arginyl-tRNA(Arg) + 21 L-Asparaginyl-tRNA(Asn) + 5 L-Cysteinyl-tRNA(Cys) + 20 L-Glutaminyl-tRNA(Gln) + 37 Glycyl-tRNA(Gly) + 10 L-Histidyl-tRNA(His) + 26 L-Isoleucyl-tRNA(Ile) + 49 L-Leucyl-tRNA(Leu) + 34 L-Lysine-tRNA (Lys) + 10 L-Methionyl-tRNA (Met) + 32 L-Phenylalanyl-tRNA(Phe) + 14 L-Prolyl-tRNA(Pro) + 33 L-Seryl-tRNA(Ser) + 27 L-Threonyl-tRNA(Thr) + 12 L-Tryptophanyl-tRNA(Trp) + 26 L-Valyl-tRNA(Val) + 33 L-Aspartyl-tRNA(Asp) + 25 L-Glutamyl-tRNA(Glu) => 1962 H+ + 1962 Phosphate + 981 ADP + 981 GDP + 27 tRNA(Tyr) + 27 tRNA(Ala) + 22 tRNA(Arg) + 21 tRNA(Asn) + 5 tRNA(Cys) + 20 tRNA(Gln) + 37 tRNA(Gly) + 10 tRNA(His) + 26 tRNA(Ile) + 49 tRNA(Leu) + 34 tRNA(Lys) + 10 tRNA(Met) + 32 tRNA(Phe) + 14 tRNA(Pro) + 33 tRNA(Ser) + 27 tRNA(Thr) + 12 tRNA(Trp) + 26 tRNA(Val) + 33 tRNA(Asp) + 25 tRNA (Glu) + PAS_chr4_0465_peptide | cytoplasm | - | - | -
r_PAS_chr4_0470_peptide_translation | 2082 H2O + 1041 ATP + 1041 GTP + 10 L-Tyrosyl-tRNA(Tyr) + 45 L-Alanyl-tRNA(Ala) + 15 L-Arginyl-tRNA(Arg) + 25 L-Asparaginyl-tRNA(Asn) + 7 L-Cysteinyl-tRNA(Cys) + 21 L-Glutaminyl-tRNA(Gln) + 37 Glycyl-tRNA(Gly) + 8 L-Histidyl-tRNA(His) + 37 L-Isoleucyl-tRNA(Ile) + 36 L-Leucyl-tRNA(Leu) + 37 L-Lysine-tRNA (Lys) + 9 L-Methionyl-tRNA (Met) + 26 L-Phenylalanyl-tRNA(Phe) + 32 L-Prolyl-tRNA(Pro) + 36 L-Seryl-tRNA(Ser) + 35 L-Threonyl-tRNA(Thr) + 5 L-Tryptophanyl-tRNA(Trp) + 46 L-Valyl-tRNA(Val) + 22 L-Aspartyl-tRNA(Asp) + 31 L-Glutamyl-tRNA(Glu) => 2082 H+ + 2082 Phosphate + 1041 ADP + 1041 GDP + 10 tRNA(Tyr) + 45 tRNA(Ala) + 15 tRNA(Arg) + 25 tRNA(Asn) + 7 tRNA(Cys) + 21 tRNA(Gln) + 37 tRNA(Gly) + 8 tRNA(His) + 37 tRNA(Ile) + 36 tRNA(Leu) + 37 tRNA(Lys) + 9 tRNA(Met) + 26 tRNA(Phe) + 32 tRNA(Pro) + 36 tRNA(Ser) + 35 tRNA(Thr) + 5 tRNA(Trp) + 46 tRNA(Val) + 22 tRNA(Asp) + 31 tRNA (Glu) + PAS_chr4_0470_peptide | cytoplasm | - | - | -
r_PAS_chr4_0471_peptide_translation | 2018 H2O + 1009 ATP + 1009 GTP + 17 L-Tyrosyl-tRNA(Tyr) + 16 L-Alanyl-tRNA(Ala) + 22 L-Arginyl-tRNA(Arg) + 18 L-Asparaginyl-tRNA(Asn) + 8 L-Cysteinyl-tRNA(Cys) + 14 L-Glutaminyl-tRNA(Gln) + 30 Glycyl-tRNA(Gly) + 11 L-Histidyl-tRNA(His) + 34 L-Isoleucyl-tRNA(Ile) + 49 L-Leucyl-tRNA(Leu) + 31 L-Lysine-tRNA (Lys) + 12 L-Methionyl-tRNA (Met) + 24 L-Phenylalanyl-tRNA(Phe) + 28 L-Prolyl-tRNA(Pro) + 46 L-Seryl-tRNA(Ser) + 34 L-Threonyl-tRNA(Thr) + 8 L-Tryptophanyl-tRNA(Trp) + 38 L-Valyl-tRNA(Val) + 44 L-Aspartyl-tRNA(Asp) + 20 L-Glutamyl-tRNA(Glu) => 2018 H+ + 2018 Phosphate + 1009 ADP + 1009 GDP + 17 tRNA(Tyr) + 16 tRNA(Ala) + 22 tRNA(Arg) + 18 tRNA(Asn) + 8 tRNA(Cys) + 14 tRNA(Gln) + 30 tRNA(Gly) + 11 tRNA(His) + 34 tRNA(Ile) + 49 tRNA(Leu) + 31 tRNA(Lys) + 12 tRNA(Met) + 24 tRNA(Phe) + 28 tRNA(Pro) + 46 tRNA(Ser) + 34 tRNA(Thr) + 8 tRNA(Trp) + 38 tRNA(Val) + 44 tRNA(Asp) + 20 tRNA (Glu) + PAS_chr4_0471_peptide | cytoplasm | - | - | -
r_PAS_chr4_0477_peptide_translation | 970 H2O + 485 ATP + 485 GTP + 7 L-Tyrosyl-tRNA(Tyr) + 15 L-Alanyl-tRNA(Ala) + 11 L-Arginyl-tRNA(Arg) + 14 L-Asparaginyl-tRNA(Asn) + 2 L-Cysteinyl-tRNA(Cys) + 7 L-Glutaminyl-tRNA(Gln) + 16 Glycyl-tRNA(Gly) + 5 L-Histidyl-tRNA(His) + 21 L-Isoleucyl-tRNA(Ile) + 27 L-Leucyl-tRNA(Leu) + 21 L-Lysine-tRNA (Lys) + 9 L-Methionyl-tRNA (Met) + 7 L-Phenylalanyl-tRNA(Phe) + 9 L-Prolyl-tRNA(Pro) + 17 L-Seryl-tRNA(Ser) + 9 L-Threonyl-tRNA(Thr) + 4 L-Tryptophanyl-tRNA(Trp) + 14 L-Valyl-tRNA(Val) + 12 L-Aspartyl-tRNA(Asp) + 15 L-Glutamyl-tRNA(Glu) => 970 H+ + 970 Phosphate + 485 ADP + 485 GDP + 7 tRNA(Tyr) + 15 tRNA(Ala) + 11 tRNA(Arg) + 14 tRNA(Asn) + 2 tRNA(Cys) + 7 tRNA(Gln) + 16 tRNA(Gly) + 5 tRNA(His) + 21 tRNA(Ile) + 27 tRNA(Leu) + 21 tRNA(Lys) + 9 tRNA(Met) + 7 tRNA(Phe) + 9 tRNA(Pro) + 17 tRNA(Ser) + 9 tRNA(Thr) + 4 tRNA(Trp) + 14 tRNA(Val) + 12 tRNA(Asp) + 15 tRNA (Glu) + PAS_chr4_0477_peptide | cytoplasm | - | - | -